Lactobacillus kunkeei strain LMbe (Tjmoutinho/Lactobacillus): Alanine, aspartate and glutamate metabolism
Organism: Apilactobacillus kunkeei
10 reactions and 10 genes.
The model file names no subsystems; reactions are grouped by the subsystem or pathway that their identifiers have in BiGG, VMH, KEGG or MetaCyc, so a group may be only a fragment of its pathway.

- H2O + N-Acetyl-L-aspartate <-> Acetate + L-Aspartate in the cytosol. N-Acetyl-L-aspartate amidohydrolase (EC 3.5.1.15), encoded by 148814_._12_._peg_._427.
- H2O + ATP + L-Aspartate + L-Glutamine -> PPi + AMP + L-Glutamate + 2 H+ + L-Asparagine in the cytosol. L-aspartate:L-glutamine amido-ligase (AMP-forming) (EC 6.3.5.4), encoded by 148814_._12_._peg_._542.
- ATP + NH3 + L-Glutamate -> ADP + Phosphate + L-Glutamine + H+ in the cytosol. L-Glutamate:ammonia ligase (ADP-forming) (EC 6.3.1.2), encoded by 148814_._12_._peg_._675.
- L-Glutamine + D-fructose-6-phosphate -> L-Glutamate + D-Glucosamine phosphate in the cytosol. L-glutamine:D-fructose-6-phosphate isomerase (deaminating) (EC 2.6.1.16), no gene assigned.
- 2-Oxoglutarate + L-Aspartate <-> L-Glutamate + Oxaloacetate in the cytosol. L-Aspartate:2-oxoglutarate aminotransferase (EC 2.6.1.1), encoded by 148814_._12_._peg_._1047 or 148814_._12_._peg_._19.
- H2O + L-Asparagine -> NH3 + L-Aspartate in the cytosol. L-Asparagine amidohydrolase (EC 3.5.1.1, 3.5.1.38), encoded by 148814_._12_._peg_._1032.
- ATP + L-Aspartate + Citrulline <-> PPi + AMP + 2 H+ + L-Argininosuccinate in the cytosol. L-Citrulline:L-aspartate ligase (AMP-forming) (EC 6.3.4.5), encoded by 148814_._12_._peg_._1325.
- L-Argininosuccinate <-> L-Arginine + Fumarate in the cytosol. 2-(Nomega-L-arginino)succinate arginine-lyase (fumarate-forming) (EC 4.3.2.1), encoded by 148814_._12_._peg_._1324.
- L-Aspartate <-> NH3 + Fumarate in the cytosol. L-Aspartate ammonia-lyase (EC 3.5.1.38, 4.3.1.1), encoded by 148814_._12_._peg_._24.
- H2O + 2 ATP + CO2 + NH3 <-> 2 ADP + Phosphate + 3 H+ + Carbamoylphosphate in the cytosol. Carbon-dioxide:ammonia ligase (ADP-forming,carbamate-phosphorylating) (EC 6.3.4.16, 6.3.4.16-), encoded by 148814_._12_._peg_._276.

Genes: 148814_._12_._peg_._542, 148814_._12_._peg_._1324, 148814_._12_._peg_._427, 148814_._12_._peg_._675, 148814_._12_._peg_._276, 148814_._12_._peg_._1047, 148814_._12_._peg_._19, 148814_._12_._peg_._1325, 148814_._12_._peg_._1032, 148814_._12_._peg_._24